A KEGG organism pathway
Organism: Klebsiella pneumoniae subsp. pneumoniae ATCC 43816 KPPR1 (Prokaryotes > Bacteria > Enterobacteria > Klebsiella)
The steps and any description are KEGG's general ones. This genome's genes are matched to them by orthology.

## Interactions and regulation (reference wiring, genes placed by orthology)
qseC activates VK055_4034 [qseB], VK055_1819 [kdpE] and yfhA by phosphorylation.
VK055_4620 [glrK] activates yfhA by phosphorylation.
luxS is linked to R-THMF (relation type not given).
R-THMF is linked to VK055_3960 [lsrR] (relation type not given).
VK055_3960 [lsrR] represses expression of ccmA13, VK055_3964 [lsrB], VK055_3962 [lsrC], VK055_3963 [lsrD], VK055_3965 [lsrF], VK055_3966 [lsrG], lsrK and VK055_3960 [lsrR].
crp induces expression of zur.

## Genes
luxS (VK055_4498): S-ribosylhomocysteine lyase [K07173; EC 4.4.1.21]
hfq (VK055_2894): RNA chaperone Hfq [K03666]
trpE (VK055_1193): anthranilate synthase component I [K01657; EC 4.1.3.27]
VK055_0294: 3-deoxy-7-phosphoheptulonate synthase [K01626; EC 2.5.1.54]
VK055_1768: 3-deoxy-7-phosphoheptulonate synthase [K01626; EC 2.5.1.54]
VK055_4577: 3-deoxy-7-phosphoheptulonate synthase [K01626; EC 2.5.1.54]
qseC (VK055_4033): sensor protein qseC [K07645; EC 2.7.13.3]
VK055_4034: qseB transcriptional activator [K07666]
VK055_4620: putative sensory kinase in two-component system [K07711; EC 2.7.13.3]
yfhA (VK055_4622): response regulator [K07715]
VK055_1819: transcriptional regulatory, C terminal family protein [K07667]
VK055_0030: bacterial regulatory, luxR family protein [K07782]
VK055_3964: putative sugar ABC transporter [K10555]
VK055_3962: branched-chain amino acid transport system / permease component family protein [K10556]
VK055_3963: branched-chain amino acid transport system / permease component family protein [K10557]
ccmA13 (VK055_3961): heme ABC exporter, ATP-binding protein CcmA [K10558]
lsrK (VK055_3959): autoinducer 2 kinase lsrK [K11216; EC 2.7.1.189]
VK055_3960: lsrR transcriptional repressor [K11531]
VK055_3965: deoC/LacD aldolase family protein [K08321; EC 2.3.1.245]
VK055_3966: autoinducer 2-degrading protein [K11530; EC 5.3.1.32]
trbJ (VK055_4669): P-type conjugative transfer protein TrbJ [K20266]
trbL (VK055_4671): P-type conjugative transfer protein TrbL [K07344]
VK055_0553: bacterial extracellular solute-binding family protein [K02055]
VK055_0556: binding-protein-dependent transport system innermembrane component family protein [K02053]
VK055_3010: binding-protein-dependent transport system innermembrane component family protein [K02053]
VK055_0555: binding-protein-dependent transport system innermembrane component family protein [K02054]
VK055_3011: binding-protein-dependent transport system innermembrane component family protein [K02054]
VK055_0554: ABC transporter family protein [K02052]
VK055_0165: ABC transporter, substrate binding protein [K01999]
VK055_2251: receptor ligand binding region family protein [K01999]
VK055_3647: receptor ligand binding region family protein [K01999]
VK055_3650: receptor ligand binding region family protein [K01999]
VK055_0166: branched-chain amino acid transport system / permease component family protein [K01997]
VK055_2252: branched-chain amino acid transport system / permease component family protein [K01997]
VK055_3651: branched-chain amino acid transport system / permease component family protein [K01997]
VK055_0167: branched-chain amino acid transport system / permease component family protein [K01998]
livM (VK055_2253): branched-chain amino-acid ABC transport system permease protein [K01998]
VK055_3652: branched-chain amino acid transport system / permease component family protein [K01998]
VK055_0168: ABC transporter family protein [K01995]
VK055_2254: ABC transporter family protein [K01995]
VK055_3653: ABC transporter family protein [K01995]
VK055_0169: ABC transporter family protein [K01996]
livF (VK055_2255): branched-chain amino-acid ABC transport system ATP-binding protein [K01996]
VK055_3654: livF [K01996]
VK055_0758: metallo-beta-lactamase superfamily protein [K13075; EC 3.1.1.81]
rcsA (VK055_0023): positive DNA-binding transcriptional regulator of capsular polysaccharide synthesis, activates its own expression [K07781]
fadD (VK055_0128): fadD [K01897; EC 6.2.1.3]
crp (VK055_3731): CRP transcriptional dual regulator [K10914]
zur (VK055_3038): zur transcriptional repressor [K09823]
ribA (VK055_1178): GTP cyclohydrolase II [K01497; EC 3.5.4.25]
ribD (VK055_2188): riboflavin biosynthesis protein RibD [K11752; EC 3.5.4.26, 1.1.1.193]
VK055_0565: putative inner membrane protein [K09936]
VK055_1024: efflux transporter, outer membrane factor (OMF) lipo, NodT family protein [K18139]
VK055_3425: putative efflux pump outer membrane protein ttgC [K18139]
VK055_4948: efflux transporter, outer membrane factor (OMF) lipo, NodT family protein [K18139]
oppA (VK055_0258): periplasmic oligopeptide-binding protein [K15580]
oppA3 (VK055_1136): periplasmic oligopeptide-binding protein [K15580]
oppA2 (VK055_1485): periplasmic oligopeptide-binding protein [K15580]
oppB (VK055_0259): oppB [K15581]
VK055_0260: binding-protein-dependent transport system innermembrane component family protein [K15582]
VK055_0261: oppD [K15583]
VK055_0262: oligopeptide/dipeptide ABC transporter, ATP-binding, C-terminal domain protein [K10823]
VK055_0456: bacterial extracellular solute-binding, 5 Middlefamily protein [K02035]
VK055_0630: bacterial extracellular solute-binding, 5 Middlefamily protein [K02035]
VK055_1955: bacterial extracellular solute-binding, 5 Middlefamily protein [K02035]
VK055_1974: bacterial extracellular solute-binding, 5 Middlefamily protein [K02035]
VK055_4188: bacterial extracellular solute-binding, 5 Middlefamily protein [K02035]
VK055_4988: bacterial extracellular solute-binding, 5 Middlefamily protein [K02035]
VK055_0455: binding-protein-dependent transport system innermembrane component family protein [K02033]
VK055_0629: binding-protein-dependent transport system innermembrane component family protein [K02033]
VK055_1956: binding-protein-dependent transport system innermembrane component family protein [K02033]
VK055_1973: binding-protein-dependent transport system innermembrane component family protein [K02033]
VK055_4187: binding-protein-dependent transport system innermembrane component family protein [K02033]
VK055_4989: binding-protein-dependent transport system innermembrane component family protein [K02033]
VK055_0454: binding-protein-dependent transport system innermembrane component family protein [K02034]
VK055_0628: binding-protein-dependent transport system innermembrane component family protein [K02034]
VK055_1957: N-terminal TM domain of oligopeptide transport permease C family protein [K02034]
VK055_1972: binding-protein-dependent transport system innermembrane component family protein [K02034]
VK055_4186: binding-protein-dependent transport system innermembrane component family protein [K02034]
VK055_4990: binding-protein-dependent transport system innermembrane component family protein [K02034]
VK055_0453: oligopeptide/dipeptide ABC transporter, ATP-binding, C-terminal domain protein [K02031]
nikE (VK055_0627): nickel import ATP-binding protein NikE [K02031]
VK055_1958: ABC transporter family protein [K02031]
VK055_1970: oligopeptide/dipeptide ABC transporter, ATP-binding, C-terminal domain protein [K02031]
VK055_4185: ABC transporter family protein [K02031]
VK055_4991: ABC transporter family protein [K02031]
VK055_0452: oligopeptide/dipeptide ABC transporter, ATP-binding, C-terminal domain protein [K02032]
VK055_1959: ABC transporter family protein [K02032]
VK055_1971: oligopeptide/dipeptide ABC transporter, ATP-binding, C-terminal domain protein [K02032]
VK055_4184: ABC transporter family protein [K02032]
VK055_4992: ABC transporter family protein [K02032]
oxaA (VK055_3358): inner-membrane protein insertion factor [K03217]
secE (VK055_3116): preprotein translocase, SecE subunit [K03073]
secG (VK055_3892): preprotein translocase, SecG subunit [K03075]
secY (VK055_3775): preprotein translocase, SecY subunit [K03076]
yajC (VK055_2196): preprotein translocase, YajC subunit [K03210]
secA (VK055_2469): preprotein translocase, SecA subunit [K03070; EC 7.4.2.8]
ftsY (VK055_3640): signal recognition particle-docking protein FtsY [K03110]
secB (VK055_3517): protein-export chaperone SecB [K03071]
ffh (VK055_4567): signal recognition particle protein [K03106; EC 3.6.5.4]

Name of this pathway: Quorum sensing - Klebsiella pneumoniae subsp. pneumoniae ATCC 43816 KPPR1
KEGG pathway kpt02024
Class: Cellular Processes > Cellular community - prokaryotes

Quorum sensing (QS) is a regulatory system that allows bacteria to share information about cell density and adjust gene expression accordingly. All QS bacteria produce and release chemical signal molecules called autoinducers (AIs) that increase in concentration as a function of cell density. The most commonly studied AIs belong to one of the following three categories: acylated homoserine lactones, also referred to as AI-1, used by Gram-negative bacteria; peptide signals, used by Gram-positive bacteria; and AI-2, used by both Gram-negative and Gram-positive bacteria. QS can be divided into at least 4 steps: production of AIs by the bacterial cell; release of AIs, either actively or passively, into the surrounding environment; recognition of AIs by specific receptors; and leading to changes in gene regulation once they exceed a threshold concentration. The processes controlled by QS include virulence, competence, conjugation, antibiotic production, motility, sporulation, and biofilm formation.
